Model Exported from COBRA Toolbox (emilpaulitz/PCM): MetaCyc:vitamin E biosynthesis (tocotrienols)
Organism: Arabidopsis thaliana
6 reactions and 4 genes.

reaction | equation | compartment | EC | gene rule | PMID
geranylgeranyl-diphosphate:homogentisate geranylgeranyltransferase | Geranylgeranyl_diphosphate + Homogentisate -> CO2, carbon dioxide + Diphosphate, Pyrophosphate + 6-Geranylgeranyl-2-methylbenzene-1,4-diol | chloroplast | 2.5.1.116 | Os06g0646900 | -
S-adenosyl-L-methionine:6-geranylgeranyl-2-methylbenzene-1,4-diol C3-methyltransferase | S-Adenosylmethionine + 6-Geranylgeranyl-2-methylbenzene-1,4-diol <-> Adenosylhomocysteine + H+, proton + 6-Geranylgeranyl-2,3-dimethylbenzene-1,4-diol | chloroplast | 2.1.1.295 | APG1 [At3g63410] | -
S-adenosyl-L-methionine:gamma-tocotrienol 5-O-methyltransferase | S-Adenosylmethionine + gamma-Tocotrienol <-> Adenosylhomocysteine + H+, proton + alpha-Tocotrienol | chloroplast | 2.1.1.95 | G-TMT [At1g64970] | -
S-adenosyl-L-methionine:delta-tocotrienol 5-O-methyltransferase | S-Adenosylmethionine + delta-Tocotrienol <-> Adenosylhomocysteine + H+, proton + beta-Tocotrienol | chloroplast | 2.1.1.95 | G-TMT [At1g64970] | -
gamma-tocotrienol lyase (decyclizing) | gamma-Tocotrienol <-> 6-Geranylgeranyl-2,3-dimethylbenzene-1,4-diol | chloroplast | 5.5.1.24 | VTE1 [At4g32770] | -
delta-tocotrienol lyase (decyclizing) | delta-Tocotrienol <-> 6-Geranylgeranyl-2-methylbenzene-1,4-diol | chloroplast | 5.5.1.24 | VTE1 [At4g32770] | -